AGORA2 Helicobacter pylori CPY6081: Reactions with no subsystem
Organism: Helicobacter pylori CPY6081
1 reaction.

- 0.0030965 10-Formyltetrahydrofolate + 0.0030965 2-Demethylmenaquinone 8 + 0.0030965 5-Methyltetrahydrofolate + 0.0030965 acyl carrier protein + 0.025011 Peptidoglycan polymer (n subunits) + 0.0030965 Adenosylcobalamin + 0.42793 L-alanine + 0.0030965 S-Adenosyl-L-methionine + 0.2467 L-arginine + 0.20083 L-asparagine + 0.20083 L-aspartate + 40.1102 ATP + 0.0030965 calcium(2+) + 0.0030965 Chloride + 0.010648 cardiolipin (tetraoctadecanoyl, n-C18:0) + 0.010648 cardiolipin (14-methyl-hexadecanoyl, anteiso-C17) + 0.010648 cardiolipin (15-methyl-hexadecanoyl, iso-C17) + 0.0030965 Coenzyme A + 0.0030965 Co2+ + 0.025011 core oligosaccharide lipid A + 0.084104 CTP + 0.0030965 Cu2+ + 0.076147 L-cysteine + 0.019644 dATP + 0.012401 dCTP + 0.012401 dGTP + DNA replication + 0.02504 dTDP-L-rhamnose + 0.019644 dTTP + 0.0030965 Flavin adenine dinucleotide oxidized + 0.0030965 Fe2+ + 0.0030965 Fe3+ + 0.21909 L-glutamine + 0.21909 L-glutamate + 0.50987 Glycine + 0.0030965 Reduced glutathione + 0.13541 GTP + 35.5403 Water + 0.079264 L-histidine + 0.2418 L-isoleucine + 0.0030965 potassium + 0.02504 KDO(2)-lipid IV(A) with laurate + 0.37539 L-leucine + 0.28544 L-lysine + 0.1278 L-methionine + 0.0030965 magnesium + 0.0030965 Mn2+ + 0.0030965 Menaquinone 8 + 0.0030965 Nicotinamide adenine dinucleotide + 0.0030965 Nicotinamide adenine dinucleotide phosphate + 0.010648 phosphatidylethanolamine (dioctadecanoyl, n-C18:0) + 0.010648 Phosphatidylethanolamine (14-methyl-hexadecanoyl, anteiso-C17) + 0.010648 Phosphatidylethanolamine (15-methyl-hexadecanoyl, iso-C17) + 0.010648 Phosphatidylglycerol (dioctadecanoyl, n-C18:0) + 0.010648 Phosphatidylglycerol (14-methyl-hexadecanoyl, anteiso-C17) + 0.010648 Phosphatidylglycerol (15-methyl-hexadecanoyl, iso-C17) + 0.15452 L-phenylalanine + 0.0030965 Protoheme + 0.18435 L-proline + Protein biosynthesis + 0.0030965 Putrescine + 0.0030965 Pyridoxal 5-phosphate + 0.0030965 Ubiquinone-8 + 0.0030965 Riboflavin + RNA transcription + 0.17946 L-serine + 0.0030965 Siroheme + 0.0030965 sulfate + 0.0030965 Spermidine + 0.0030965 5,6,7,8-Tetrahydrofolate + 0.0030965 Thiamine diphosphate + 0.21107 L-threonine + 0.047202 L-tryptophan + 0.12068 L-tyrosine + 0.025011 Undecaprenyl diphosphate + 0.090832 UTP + 0.35223 L-valine + 0.0030965 Zinc => 0.025011 Peptidoglycan polymer (n-1 subunits) + 40 ADP + 0.0030965 apoprotein + Produced biomass + 0.0030965 Cobinamide + 0.0030965 5,6-Dimethylbenzimidazole + 40 proton + 39.9969 hydrogenphosphate + 0.48461 Diphosphate in the cytoplasm. bio1, no gene assigned.